Cardiolipin Biosynthesis CL(20:4(5Z,8Z,11Z,14Z)/14:0/18:0/22:5(7Z,10Z,13Z,16Z,19Z)) (SMP0229213)

Organism: Homo sapiens
Category: Metabolite Pathway / Metabolic

Summary
Cardiolipin (CL) is an important component of the inner mitochondrial membrane where it constitutes about 20% of the total lipid composition. It is essential for the optimal function of numerous enzymes that are involved in mitochondrial energy metabolism (Wikipedia). Cardiolipin biosynthesis occurs mainly in the mitochondria, but there also exists an alternative synthesis route for CDP-diacylglycerol that takes place in the endoplasmic reticulum. This second route may supplement this pathway. All membrane-localized enzymes are coloured dark green in the image. First, dihydroxyacetone phosphate (or glycerone phosphate) from glycolysis is used by the cytosolic enzyme glycerol-3-phosphate dehydrogenase [NAD(+)] to synthesize sn-glycerol 3-phosphate. Second, the mitochondrial outer membrane enzyme glycerol-3-phosphate acyltransferase esterifies an acyl-group to the sn-1 position of sn-glycerol 3-phosphate to form 1-acyl-sn-glycerol 3-phosphate (lysophosphatidic acid or LPA). Third, the enzyme 1-acyl-sn-glycerol-3-phosphate acyltransferase converts LPA into phosphatidic acid (PA or 1,2-diacyl-sn-glycerol 3-phosphate) by esterifying an acyl-group to the sn-2 position of the glycerol backbone. PA is then transferred to the inner mitochondrial membrane to continue cardiolipin synthesis. Fourth, magnesium-dependent phosphatidate cytidylyltransferase catalyzes the conversion of PA into CDP-diacylglycerol. Fifth, CDP-diacylglycerol--glycerol-3-phosphate 3-phosphatidyltransferase synthesizes phosphatidylglycerophosphate (PGP). Sixth, phosphatidylglycerophosphatase and protein-tyrosine phosphatase dephosphorylates PGP to form phosphatidylglycerol (PG). Last, cardiolipin synthase catalyzes the synthesis of cardiolipin by transferring a phosphatidyl group from a second CDP-diacylglycerol to PG. It requires a divalent metal cation cofactor.

References
PMID 16678169, PMID 21173190, PMID 22409430, PMID 16460752, PMID 24549054, PMID 7772607, PMID 14702039, PMID 17974005